3-methylbutanol biosynthesis (engineered) in an organism or community that the file does not name
Subsystem of PJ (cumbof/muODE), a genome-scale metabolic model of an organism or community that the file does not name. It holds 9 reactions and 8 genes.

- NAD + D-erythro-3-Methylmalate → CO2 + NADH + 2-Oxobutyrate in the cytosol. (2R,3S)-3-methylmalate:NAD+ oxidoreductase (EC 1.1.1.85), encoded by CP102285_1_2549. KEGG R00994; MetaNetX MNXR106779.
- NAD + Glycerol ⇌ H+ + NADH + D-Glyceraldehyde in the cytosol. Glycerol:NAD+ oxidoreductase (EC 1.1.1.21), encoded by CP102285_1_1551 or CP102285_1_1640 or CP102285_1_1700. KEGG R01036; MetaNetX MNXR95709.
- H2O + Acetyl-CoA + 3-Methyl-2-oxobutanoate → H+ + CoA + 2-Isopropylmalate in the cytosol. acetyl-CoA:3-methyl-2-oxobutanoate C-acetyltransferase (thioester-hydrolysing, carboxymethyl-forming) (EC 2.3.3.13), encoded by CP102285_1_2551 or CP102285_1_2555. KEGG R01213; MetaNetX MNXR100879.
- 2-Isopropylmalate ⇌ H2O + 2-Isopropylmaleate in the cytosol. 2-Isopropylmalate hydro-lyase (EC 4.2.1.33), encoded by CP102285_1_2553 and CP102285_1_2554. KEGG R03968; MetaNetX MNXR100826.
- 3-Isopropylmalate ⇌ H2O + 2-Isopropylmaleate in the cytosol. 3-Isopropylmalate hydro-lyase (EC 4.2.1.33), encoded by CP102285_1_2553 and CP102285_1_2554. KEGG R04001; MetaNetX MNXR100827.
- 2-Isopropylmalate ⇌ 3-Isopropylmalate in the cytosol. 3-isopropylmalate dehydratase (EC 4.2.1.33), encoded by CP102285_1_2553 and CP102285_1_2554. KEGG R10170; MetaNetX MNXR113536.
- NAD + 3-Isopropylmalate ⇌ H+ + NADH + 2-isopropyl-3-oxosuccinate in the cytosol. 3-Isopropylmalate:NAD+ oxidoreductase (EC 1.1.1.85), encoded by CP102285_1_2549. KEGG R04426; MetaNetX MNXR100878.
- H+ + 2-isopropyl-3-oxosuccinate → CO2 + 4MOP in the cytosol. 2-Oxo-4-methyl-3-carboxypentanoate decarboxylation (EC 1.1.1.85), no gene assigned. KEGG R01652; MetaNetX MNXR102180.
- NAD + 3-Isopropylmalate → CO2 + NADH + 4MOP in the cytosol. 3-isopropylmalate dehydrogenase (EC 1.1.1.85), encoded by CP102285_1_2549. KEGG R10052; MetaNetX MNXR113436.